Fatty acid elongation in Acetobacter nitrogenifigens DSM 23921 = NBRC 105050
Subsystem of Acetobacter_nitrogenifigens_DSM_23921_SEED_model (sandialabs/RetSynth), a genome-scale metabolic model of Acetobacter nitrogenifigens DSM 23921 = NBRC 105050. It holds 18 reactions and 4 genes.
The model file names no subsystems; reactions are grouped by the subsystem or pathway that their identifiers have in BiGG, VMH, KEGG or MetaCyc, so a group may be only a fragment of its pathway.

1. (S)-3-Hydroxytetradecanoyl-CoA hydro-lyase (rxn03241_c0), EC 4.2.1.74
   (S)-3-Hydroxytetradecanoyl-CoA <-> H2O + (2E)-Tetradecenoyl-CoA  (cytosol_0)
   Genes: kb|g.206997.CDS.1781

2. Lauroyl-CoA:acetyl-CoA C-acyltransferase (rxn06510_c0), EC 2.3.1.16
   Lauroyl-CoA + Acetyl-CoA <-> CoA + 3-Oxotetradecanoyl-CoA  (cytosol_0)
   Genes: kb|g.206997.CDS.4169 or kb|g.206997.CDS.2000

3. (S)-3-Hydroxytetradecanoyl-CoA:NAD+ oxidoreductase (rxn06777_c0), EC 1.1.1.35
   NAD + (S)-3-Hydroxytetradecanoyl-CoA <-> H+ + NADH + 3-Oxotetradecanoyl-CoA  (cytosol_0)
   Genes: kb|g.206997.CDS.4196 and kb|g.206997.CDS.4196

4. (S)-Hydroxydecanoyl-CoA:NAD+ oxidoreductase (rxn03244_c0), EC 1.1.1.35
   (S)-Hydroxydecanoyl-CoA + NAD <-> H+ + NADH + 3-Oxodecanoyl-CoA  (cytosol_0)
   Genes: kb|g.206997.CDS.4196 and kb|g.206997.CDS.4196

5. Octanoyl-CoA:acetyl-CoA C-acyltransferase (rxn02680_c0), EC 2.3.1.16
   Octanoyl-CoA + Acetyl-CoA <-> 3-Oxodecanoyl-CoA + CoA  (cytosol_0)
   Genes: kb|g.206997.CDS.4169 or kb|g.206997.CDS.2000

6. (S)-Hydroxydecanoyl-CoA hydro-lyase (rxn03245_c0), EC 4.2.1.74
   (S)-Hydroxydecanoyl-CoA <-> H2O + (2E)-Decenoyl-CoA  (cytosol_0)
   Genes: kb|g.206997.CDS.1781

7. (S)-3-Hydroxydodecanoyl-CoA hydro-lyase (rxn02911_c0), EC 4.2.1.74
   (S)-3-Hydroxydodecanoyl-CoA <-> (2E)-Dodecenoyl-CoA + H2O  (cytosol_0)
   Genes: kb|g.206997.CDS.1781

8. Hexanoyl-CoA:acetyl-CoA C-acyltransferase (rxn03248_c0), EC 2.3.1.16
   Hexanoyl-CoA + Acetyl-CoA <-> 3-Oxooctanoyl-CoA + CoA  (cytosol_0)
   Genes: kb|g.206997.CDS.4169 or kb|g.206997.CDS.2000

9. (S)-Hydroxyoctanoyl-CoA:NAD+ oxidoreductase (rxn03246_c0), EC 1.1.1.35
   (S)-Hydroxyoctanoyl-CoA + NAD <-> H+ + NADH + 3-Oxooctanoyl-CoA  (cytosol_0)
   Genes: kb|g.206997.CDS.4196 and kb|g.206997.CDS.4196

10. (S)-3-Hydroxyhexadecanoyl-CoA:NAD+ oxidoreductase (rxn03239_c0), EC 1.1.1.35
   NAD + (S)-3-Hydroxyhexadecanoyl-CoA <-> H+ + 3-Oxopalmitoyl-CoA + NADH  (cytosol_0)
   Genes: kb|g.206997.CDS.4196 and kb|g.206997.CDS.4196

11. myristoyl-CoA:acetylCoA C-myristoyltransferase (rxn02804_c0), EC 2.3.1.16
   Myristoyl-CoA + Acetyl-CoA <-> 3-Oxopalmitoyl-CoA + CoA  (cytosol_0)
   Genes: kb|g.206997.CDS.4169 or kb|g.206997.CDS.2000

12. (S)-3-Hydroxydodecanoyl-CoA:NAD+ oxidoreductase (rxn03242_c0), EC 1.1.1.35
   (S)-3-Hydroxydodecanoyl-CoA + NAD <-> H+ + NADH + 3-Oxododecanoyl-CoA  (cytosol_0)
   Genes: kb|g.206997.CDS.4196 and kb|g.206997.CDS.4196

13. Decanoyl-CoA:acetyl-CoA C-acyltransferase (rxn03243_c0), EC 2.3.1.16
   Decanoyl-CoA + Acetyl-CoA <-> 3-Oxododecanoyl-CoA + CoA  (cytosol_0)
   Genes: kb|g.206997.CDS.4169 or kb|g.206997.CDS.2000

14. (S)-Hydroxyhexanoyl-CoA hydro-lyase (rxn03250_c0), EC 4.2.1.74
   (S)-Hydroxyhexanoyl-CoA <-> H2O + (2E)-Hexenoyl-CoA  (cytosol_0)
   Genes: kb|g.206997.CDS.1781

15. Acetyl-CoA:acetyl-CoA C-acetyltransferase (rxn00874_c0), EC 2.3.1.16
   Butyryl-CoA + Acetyl-CoA <-> CoA + 3-Oxohexanoyl-CoA  (cytosol_0)
   Genes: (kb|g.206997.CDS.4169 or kb|g.206997.CDS.2000) or kb|g.206997.CDS.4169

16. (S)-Hydroxyhexanoyl-CoA:NAD+ oxidoreductase (rxn03249_c0), EC 1.1.1.35
   NAD + (S)-Hydroxyhexanoyl-CoA <-> H+ + NADH + 3-Oxohexanoyl-CoA  (cytosol_0)
   Genes: kb|g.206997.CDS.4196 and kb|g.206997.CDS.4196

17. (S)-3-Hydroxyhexadecanoyl-CoA hydro-lyase (rxn03240_c0), EC 4.2.1.74
   (S)-3-Hydroxyhexadecanoyl-CoA <-> (2E)-Hexadecenoyl-CoA + H2O  (cytosol_0)
   Genes: kb|g.206997.CDS.1781

18. (S)-Hydroxyoctanoyl-CoA hydro-lyase (rxn03247_c0), EC 4.2.1.74
   (S)-Hydroxyoctanoyl-CoA <-> H2O + (2E)-Octenoyl-CoA  (cytosol_0)
   Genes: kb|g.206997.CDS.1781

Genes: kb|g.206997.CDS.1781, kb|g.206997.CDS.4169, kb|g.206997.CDS.2000, kb|g.206997.CDS.4196